One subsystem of KBase model GCF_001548075.1, a genome-scale metabolic model of Rhodovulum sulfidophilum: 21 reactions and 23 genes.
The model file names no subsystems; reactions are grouped by the subsystem or pathway that their identifiers have in BiGG, VMH, KEGG or MetaCyc, so a group may be only a fragment of its pathway.

1. N2-Acetyl-L-ornithine:2-oxoglutarate aminotransferase, EC 2.6.1.11
   2-Oxoglutarate + N-Acetylornithine <-> L-Glutamate + 2-Acetamido-5-oxopentanoate  (cytosol)
   Genes: NHU_RS13440

2. ATP:L-glutamate 5-phosphotransferase, EC 2.7.2.11
   ATP + L-Glutamate <-> ADP + L-Glutamyl 5-phosphate  (cytosol)
   Genes: NHU_RS11885

3. L-glutamate-5-semialdehyde:NADP+ 5-oxidoreductase (phosphorylating), EC 1.2.1.41
   NADPH + H+ + L-Glutamyl 5-phosphate -> NADP + Phosphate + L-Glutamate5-semialdehyde  (cytosol)
   Genes: NHU_RS11880

4. L-glutamate 5-semialdehyde dehydratase (spontaneous)
   L-Glutamate5-semialdehyde -> H2O + H+ + 1-Pyrroline-5-carboxylate  (cytosol)

5. Proline dehydrogenase, EC 1.5.99.8
   FAD + L-Proline <-> FADH2 + 1-Pyrroline-5-carboxylate  (cytosol)
   Genes: NHU_RS07535

6. L-Proline:NADP+ 5-oxidoreductase, EC 1.5.1.2
   NADP + L-Proline <-> NADPH + 2 H+ + 1-Pyrroline-5-carboxylate  (cytosol)
   Genes: NHU_RS13495

7. L-Proline:NAD+ 5-oxidoreductase, EC 1.5.1.2
   NAD + L-Proline <-> NADH + 2 H+ + 1-Pyrroline-5-carboxylate  (cytosol)
   Genes: NHU_RS13495

8. L-Glutamate 5-semialdehyde:NAD+ oxidoreductase, EC 1.2.1.88, 1.5.1.12
   H2O + NAD + L-Glutamate5-semialdehyde -> NADH + L-Glutamate + 2 H+  (cytosol)
   Genes: NHU_RS07535

9. Acetyl-CoA:L-glutamate N-acetyltransferase, EC 2.3.1.1
   Acetyl-CoA + L-Glutamate -> CoA + H+ + N-Acetyl-L-glutamate  (cytosol)
   Genes: NHU_RS18920

10. N2-Acetyl-L-ornithine:L-glutamate N-acetyltransferase, EC 2.3.1.35
   L-Glutamate + N-Acetylornithine <-> Ornithine + N-Acetyl-L-glutamate  (cytosol)
   Genes: NHU_RS18920

11. L-ornithine ammonia-lyase (cyclizing; L-proline-forming), EC 4.3.1.12
   Ornithine -> NH3 + L-Proline  (cytosol)
   Genes: NHU_RS15410 and NHU_RS18535 and NHU_RS02390

12. N2-Acetyl-L-ornithine amidohydrolase, EC 3.5.1.14, 3.5.1.16
   H2O + N-Acetylornithine <-> Acetate + Ornithine  (cytosol)
   Genes: NHU_RS15880 and NHU_RS06475 and NHU_RS09370

13. Carbamoyl-phosphate:L-ornithine carbamoyltransferase, EC 2.1.3.3
   Ornithine + Carbamoylphosphate -> Phosphate + H+ + Citrulline  (cytosol)
   Genes: NHU_RS13445

14. L-ornithine carboxy-lyase (putrescine-forming), EC 4.1.1.17
   Ornithine + H+ -> CO2 + Putrescine  (cytosol)

15. ATP:N-acetyl-L-glutamate 5-phosphotransferase, EC 2.7.2.8
   ATP + N-Acetyl-L-glutamate <-> ADP + n-acetylglutamyl-phosphate  (cytosol)
   Genes: NHU_RS16395

16. N-acetyl-L-glutamate-5-semialdehyde:NADP+ 5-oxidoreductase (phosphrylating), EC 1.2.1.38
   NADPH + H+ + n-acetylglutamyl-phosphate -> NADP + Phosphate + 2-Acetamido-5-oxopentanoate  (cytosol)
   Genes: NHU_RS11420

17. 4-Guanidinobutanamide amidohydrolase, EC 3.5.1.4
   H2O + 4-Guanidinobutanamide -> NH3 + 4-Guanidinobutanoate  (cytosol)
   Genes: NHU_RS18970

18. trans-4-Hydroxy-L-proline:(acceptor) oxidoreductase, EC 1.5.-.-
   FAD + trans-4-Hydroxy-L-proline <-> FADH2 + 3-Hydroxy-L-1-pyrroline-5-carboxylate  (cytosol)
   Genes: NHU_RS07535

19. Agmatine amidinohydrolase, EC 3.5.3.11
   H2O + Agmatine -> Urea + Putrescine  (cytosol)
   Genes: NHU_RS12800

20. 4-Aminobutyraldehyde:NAD+ oxidoreductase, EC 1.2.1.3
   H2O + NADP + 4-Aminobutanal -> NADPH + 2 H+ + GABA  (cytosol)
   Genes: NHU_RS14785 and NHU_RS15865 and NHU_RS07165 and NHU_RS12500 and NHU_RS02885 and NHU_RS15920

21. 4-aminobutanal:NAD+ 1-oxidoreductase, EC 1.2.1.-, 1.2.1.19, 1.2.1.3
   H2O + NAD + 4-Aminobutanal -> NADH + 2 H+ + GABA  (cytosol)
   Genes: NHU_RS14785 and NHU_RS15865 and NHU_RS07165 and NHU_RS12500 and NHU_RS02885 and NHU_RS15920

Genes: NHU_RS11885, NHU_RS18920, NHU_RS15410, NHU_RS18535, NHU_RS02390, NHU_RS07535, NHU_RS13440, NHU_RS18970, NHU_RS16395, NHU_RS13495, NHU_RS15880, NHU_RS06475, NHU_RS09370, NHU_RS12800, NHU_RS14785, NHU_RS15865, NHU_RS07165, NHU_RS12500, NHU_RS02885, NHU_RS15920, NHU_RS11880, NHU_RS11420, NHU_RS13445

Subsystem: Arginine and proline metabolism